One subsystem of AGORA2 Salmonella enterica subsp enterica serovar Enteritidis str CDC 2010K 1457, a genome-scale metabolic model of Salmonella enterica subsp enterica serovar Enteritidis str CDC 2010K 1457, version 2.01: 3 reactions and 7 genes.

reaction | equation | compartment | EC | gene rule | PMID
Superoxide Dismutase | 2 H+ + 2 superoxide → Hydrogen peroxide + O2 | cytosol | 1.15.1.1 | SEEE1457_RS40770 or SEEE1457_RS35815 or (SEEE1457_RS35775 or SEEE1457_RS33535) | -
hydrogen peroxide reductase (thioredoxin) | Hydrogen peroxide + Reduced thioredoxin → 2 H2O + Oxidized thioredoxin | cytosol | 1.11.1.7 | SEEE1457_RS42550 | -
Hydrogen-Peroxide:Hydrogen-Peroxide Oxidoreductase Ec:1.11.1.6 | 2 Hydrogen peroxide → 2 H2O + O2 | cytosol | 1.11.1.6 | SEEE1457_RS40500 or SEEE1457_RS36355 | -

Subsystem: ROS detoxification